One subsystem of Model Exported from COBRA Toolbox (LucianaMartins26/DielModels), a genome-scale metabolic model of Arabidopsis thaliana: 3 reactions and 1 gene.

- ATP_c [unknownCompartment3] <=> ATP_m [unknownCompartment5]. TCM11, no gene assigned.
- ATP_c [unknownCompartment3] <=> ATP_p [unknownCompartment6]. TCP20, no gene assigned.
- ATP_c [unknownCompartment3] <=> ATP_x [unknownCompartment8]. PEROXISOMAL ABC TRANSPORTER 1, encoded by ABCD1.

Subsystem: ATP transporter